One subsystem of KBase model GCF_000767615.3, a genome-scale metabolic model of Pandoraea pnomenusa: 10 reactions.
The model file names no subsystems; reactions are grouped by the subsystem or pathway that their identifiers have in BiGG, VMH, KEGG or MetaCyc, so a group may be only a fragment of its pathway.

- ATP + heptosyl-heptosyl-kdo2-lipidA → ADP + 4 H+ + phospho-heptosyl-heptosyl-kdo2-lipidA in the cytosol. LPS heptose kinase I (LPS core synthesis), no gene assigned.
- ADP-L-glycero-D-manno-heptose + phospho-heptosyl-heptosyl-kdo2-lipidA → ADP + heptosyl-phospho-heptosyl-heptosyl-kdo2-lipidA in the cytosol. heptosyltransferase III (LPS core synthesis), no gene assigned.
- ATP + heptosyl-phospho-heptosyl-heptosyl-kdo2-lipidA → ADP + H+ + phospho-heptosyl-phospho-heptosyl-heptosyl-kdo2-lipidA in the cytosol. LPS heptose kinase II (LPS core synthesis), no gene assigned.
- CMP-KDO + phospho-heptosyl-phospho-heptosyl-heptosyl-kdo2-lipidA → CMP + H+ + kdo-phospho-heptosyl-phospho-heptosyl-heptosyl-kdo2-lipidA in the cytosol. 3-deoxy-D-manno-octulosonic acid transferase III (LPS core biosynthesis), no gene assigned.
- 4 H+ + dTDP-rhamnose + kdo-phospho-heptosyl-phospho-heptosyl-heptosyl-kdo2-lipidA → dTDP + inner core oligosaccharide lipid A in the cytosol. rhamnosyltransferase I (LPS core biosynthesis), no gene assigned.
- UDP-glucose + inner core oligosaccharide lipid A → UDP + 4 H+ + glucosyl-inner core oligosaccharide lipid A in the cytosol. glucosyltransferase I (LPS core synthesis), no gene assigned.
- UDP-glucose + glucosyl-inner core oligosaccharide lipid A → UDP + galactosyl-glucosyl-inner core oligosaccharide lipid A in the cytosol. galactosyltransferase I (LPS core synthesis), no gene assigned.
- UDP-glucose + galactosyl-glucosyl-inner core oligosaccharide lipid A → UDP + glucosyl-galactosyl-glucosyl-inner core oligosaccharide lipid A in the cytosol. glucosyltransferase II (LPS core synthesis), no gene assigned.
- UDP-glucose + glucosyl-galactosyl-glucosyl-inner core oligosaccharide lipid A → UDP + glucosyl-glucosyl-galactosyl-glucosyl-inner core oligosaccharide lipid A in the cytosol. glucosyltransferase III (LPS core synthesis), no gene assigned.
- ADP-L-glycero-D-manno-heptose + glucosyl-glucosyl-galactosyl-glucosyl-inner core oligosaccharide lipid A → ADP + core oligosaccharide lipid A in the cytosol. heptosyltransferase IV (LPS core synthesis), no gene assigned.

Subsystem: Lipopolysaccharide Biosynthesis / Recycling